# Fucose and Rhamnose Degradation (SMP0404735)

Organism: Bacteroides ovatus ATCC 8483
Category: Metabolite Pathway / Metabolic
Propagated by homology from SMP0000846

## Summary
In E. coli, L-fucose and L-rhamnose are metabolized through parallel pathways. The pathways converge after their corresponding aldolase reactions yielding the same products: lactaldehye. Proton symporter can facilitate the import of alpha-L-rhamnopyranose, methylpentose and beta-L-rhamnopyranose into cell for further metabolism, which allow E.coli to grow with carbon and energy. For alpha-L-rhamnopyranose, it is isomerized by a l-rhamnose mutarotase resulting in a beta-L-rhamnopyranose which is then isomerized into a keto-L-rhamnulose by a l-rhamnose isomerase. The keto-L-rhamnulose spontaneously changes into a L-rhamnulofuranose which is phosphorylated by a rhamnulokinase resulting in a L-rhamnulose 1-phosphate. This compound reacts with a rhamnulose-1-phosphate aldolase resulting in a dihydroxyacetone phosphate and a lactaldehyde. For beta-L-rhamnopyranose, it is isomerized by a L-fucose mutarotase resulting in a alpha-L-fucopyranose. This compound is then isomerized by an L-fucose isomerase resulting in a L-fuculose which in turn gets phosphorylated into an L-fuculose 1-phosphate through an L-fuculokinase. The compound L-fuculose 1-phosphate reacts with an L-fuculose phosphate aldolase through a dihydroxyacetone phosphate and a lactaldehyde. Two pathways can both be used for degrading L-lactaldehyde, which the aerobic pathway facilitates the conversion from L-lactic acid to pyruvic acid via L-lactate dehydrogenase, and the anaerobic pathway facilitates conversion from lactaldehyde to propane-1,2-diol via lactaldehyde reductase. Under aerobic conditions, L-lactaldehyde is oxidized in two steps to pyruvate, thereby channeling all the carbons from fucose or rhamnose into central metabolic pathways. Under anaerobic conditions, L-lactaldehyde is reduced to L-1,2-propanediol, which is secreted into the environment.